AGORA2 Escherichia coli 2 4168: Purine catabolism
Organism: Escherichia coli 2 4168
17 reactions and 23 genes.

- 5-amino-1-(5-phospho-D-ribosyl)imidazole-4-carboxylate + proton -> 5-amino-1-(5-phospho-D-ribosyl)imidazole + Carbon dioxide in the cytosol. 5aizc decarboxylase (EC 4.1.1.21), encoded by (EC24168_RS20280 and EC24168_RS20275) or EC24168_RS20280 or EC24168_RS20275. MetaNetX MNXR81638.
- 5-Hydroxyisourate + Water <-> 5-Hydroxy-2-oxo-4-ureido-2,5-dihydro-1H-imidazole-5-carboxylate + proton in the cytosol. 5-Hydroxyisourate amidohydrolase, encoded by WP_000126534.1 or EC24168_RS01910.
- Adenosine + Water + proton -> Inosine + Ammonium in the cytosol. Adenosine Deaminase (EC 3.5.4.4), encoded by WP_000567490.1 or EC24168_RS19160. Rhea 24411; KEGG R01560; MetaNetX MNXR95432.
- Inosine + hydrogenphosphate <-> Hypoxanthine + alpha-D-Ribose 1-phosphate in the cytosol. Purine-Nucleoside Phosphorylase (Inosine) (EC 2.4.2.1, 2.4.2.15), encoded by EC24168_RS05965 or EC24168_RS15390 or (WP_000224879.1 or WP_000084573.1). Rhea 27649; KEGG R01863; MetaNetX MNXR103347.
- Deoxyinosine + hydrogenphosphate <-> 2-Deoxy-D-ribose 1-phosphate + Hypoxanthine in the cytosol. Purine-Nucleoside Phosphorylase (Deoxyinosine) (EC 2.4.2.1, 2.4.2.4), encoded by EC24168_RS05965 or EC24168_RS15390 or (WP_000224879.1 or WP_000084573.1). Rhea 27753; KEGG R02748; MetaNetX MNXR103348.
- 2-deoxyadenosine + hydrogenphosphate <-> 2-Deoxy-D-ribose 1-phosphate + Adenine in the cytosol. Purine-Nucleoside Phosphorylase (Deoxyadenosine) (EC 2.4.2.1), encoded by EC24168_RS05965 or EC24168_RS15390 or (WP_000224879.1 or WP_000084573.1). Rhea 27745; KEGG R02557; MetaNetX MNXR103344.
- Deoxyguanosine + hydrogenphosphate <-> 2-Deoxy-D-ribose 1-phosphate + Guanine in the cytosol. Purine-Nucleoside Phosphorylase (Deoxyguanosine) (EC 2.4.2.1, 2.4.2.4), encoded by EC24168_RS05965 or EC24168_RS15390 or (WP_000224879.1 or WP_000084573.1). Rhea 27741; KEGG R01969; MetaNetX MNXR103346.
- Guanine + Water + proton -> Ammonium + Xanthine in the cytosol. Guanine Deaminase (EC 3.5.4.3), encoded by (WP_001336279.1 or EC24168_RS13090) or (EC24168_RS19160 or WP_000567490.1). Rhea 14668; KEGG R01676; MetaNetX MNXR100464.
- Diphosphate + Xanthosine 5-phosphate <-> 5-Phospho-alpha-D-ribose 1-diphosphate + Xanthine in the cytosol. Xanthine phosphoribosyltransferase, reversible (EC 2.4.2.22, 2.4.2.8), encoded by EC24168_RS05305 or EC24168_RS04730 or WP_001291990.1. MetaNetX MNXR70076.
- Water + Nicotinamide adenine dinucleotide + Xanthine -> proton + Nicotinamide adenine dinucleotide - reduced + Urate in the cytosol. Xanthine:NAD+ Oxidoreductase (EC 1.17.1.4), encoded by EC24168_RS13165 and EC24168_RS13160 and EC24168_RS13170. MetaNetX MNXR5348.
- Guanosine + hydrogenphosphate <-> Guanine + alpha-D-Ribose 1-phosphate in the cytosol. Purine-Nucleoside Phosphorylase (Guanosine) (EC 2.4.2.1, 2.4.2.15), encoded by EC24168_RS05965 or EC24168_RS15390 or (WP_000084573.1 or WP_000224879.1). Rhea 13236; KEGG R02147; MetaNetX MNXR103345.
- Nebularine + hydrogenphosphate <-> Purine + alpha-D-Ribose 1-phosphate in the cytosol. Purine nucleoside:orthophosphate ribosyltransferase, encoded by WP_000224879.1 or WP_000084573.1.
- Adenosine + Water -> Adenine + D-ribose in the cytosol. adenosine hydrolase (EC 3.2.2.8), encoded by EC24168_RS05755 or EC24168_RS16515. MetaNetX MNXR68287.
- Allantoin + Water -> allantoate + proton in the cytosol. allantoinase (EC 3.5.2.5), encoded by EC24168_RS20330. MetaNetX MNXR81659.
- Water + IMP -> Inosine + hydrogenphosphate in the cytosol. 5-Nucleotidase (IMP) (EC 3.1.3.5, 3.1.3.99), encoded by EC24168_RS20465. Rhea 27721; KEGG R01126; MetaNetX MNXR102030.
- Nicotinamide adenine dinucleotide + (-)-Ureidoglycolate -> proton + Nicotinamide adenine dinucleotide - reduced + Oxalureate in the cytosol. ureidoglycolate dehydrogenase (EC 1.1.1.154), encoded by EC24168_RS20305 or EC24168_RS20305. MetaNetX MNXR5296.
- Nicotinamide adenine dinucleotide phosphate + (-)-Ureidoglycolate <-> proton + Nicotinamide adenine dinucleotide phosphate - reduced + Oxalureate in the cytosol. (S)-urdglyc[c]:nad[c]P+ oxidoreductase (EC 1.1.1.154), encoded by EC24168_RS20305 or EC24168_RS20305. MetaNetX MNXR6856.

Genes: EC24168_RS20280, EC24168_RS20275, WP_000126534.1, EC24168_RS01910, WP_000567490.1, EC24168_RS19160, EC24168_RS05755, EC24168_RS16515, EC24168_RS20330, WP_001336279.1, EC24168_RS13090, EC24168_RS20465, WP_000224879.1, WP_000084573.1, EC24168_RS05965, EC24168_RS15390, EC24168_RS20305, EC24168_RS05305, EC24168_RS04730, WP_001291990.1, EC24168_RS13165, EC24168_RS13160, EC24168_RS13170